One subsystem of GCA_900447045.1 (dienerlab/2026_strain_course), a genome-scale metabolic model of an organism or community that the file does not name: 46 reactions and 3 genes.

reaction | equation | compartment | EC | gene rule | PMID
(S)-3-Hydroxybutanoyl-CoA:NAD+ oxidoreductase | NAD + (S)-3-Hydroxybutyryl-CoA <=> H+ + NADH + Acetoacetyl-CoA | cytosol | 1.1.1.35 | UAWH01000014_1_138 | -
3-Hydroxypropionyl-CoA hydro-lyase | 3-Hydroxypropanoyl-CoA <=> H2O + Acrylyl-CoA | cytosol | 4.2.1.116 | UAWH01000014_1_134 | -
3-Hydroxyisopentyl-CoA hydro-lyase | 3-Hydroxyisovaleryl-CoA <=> H2O + H+ + Dimethylacryloyl-CoA | cytosol | 4.2.1.17 | UAWH01000014_1_134 | -
(S)-3-Hydroxydodecanoyl-CoA hydro-lyase | (S)-3-Hydroxydodecanoyl-CoA <=> H2O + (2E)-Dodecenoyl-CoA | cytosol | 4.2.1.74 | UAWH01000014_1_134 | -
(2S,3S)-3-Hydroxy-2-methylbutanoyl-CoA hydro-liase | 2-methyl-3-hydroxy-butyryl-CoA <=> H2O + Tiglyl-CoA | cytosol | 4.2.1.150 | UAWH01000014_1_134 | -
Enoyl-CoA-hydratase-1 | H2O + H+ + Tiglyl-CoA <=> 3-Hydroxy-2-methyl-butyryl-CoA | cytosol | 4.2.1.17 | UAWH01000014_1_134 | -
(S)-3-Hydroxyisobutyryl-CoA hydro-lyase | H2O + Methacrylyl-CoA <=> (S)-3-Hydroxyisobutyryl-CoA | cytosol | 4.2.1.150 | UAWH01000014_1_134 | -
(S)-3-Hydroxyhexadecanoyl-CoA:NAD+ oxidoreductase | NAD + (S)-3-Hydroxyhexadecanoyl-CoA <=> H+ + NADH + 3-Oxopalmitoyl-CoA | cytosol | 1.1.1.35 | UAWH01000014_1_138 | -
(S)-3-Hydroxyhexadecanoyl-CoA hydro-lyase | (S)-3-Hydroxyhexadecanoyl-CoA <=> H2O + (2E)-Hexadecenoyl-CoA | cytosol | 4.2.1.74 | UAWH01000014_1_134 | -
(S)-3-Hydroxydodecanoyl-CoA:NAD+ oxidoreductase | NAD + (S)-3-Hydroxydodecanoyl-CoA <=> H+ + NADH + 3-Oxododecanoyl-CoA | cytosol | 1.1.1.35 | UAWH01000014_1_138 | -
(S)-Hydroxydecanoyl-CoA:NAD+ oxidoreductase | NAD + (S)-Hydroxydecanoyl-CoA <=> H+ + NADH + 3-Oxodecanoyl-CoA | cytosol | 1.1.1.35 | UAWH01000014_1_138 | -
(S)-Hydroxydecanoyl-CoA hydro-lyase | (S)-Hydroxydecanoyl-CoA <=> H2O + (2E)-Decenoyl-CoA | cytosol | 4.2.1.74 | UAWH01000014_1_134 | -
(S)-Hydroxyoctanoyl-CoA:NAD+ oxidoreductase | NAD + (S)-Hydroxyoctanoyl-CoA <=> H+ + NADH + 3-Oxooctanoyl-CoA | cytosol | 1.1.1.35 | UAWH01000014_1_138 | -
(S)-Hydroxyoctanoyl-CoA hydro-lyase | (S)-Hydroxyoctanoyl-CoA <=> H2O + (2E)-Octenoyl-CoA | cytosol | 4.2.1.74 | UAWH01000014_1_134 | -
(S)-Hydroxyhexanoyl-CoA:NAD+ oxidoreductase | NAD + (S)-Hydroxyhexanoyl-CoA <=> H+ + NADH + 3-Oxohexanoyl-CoA | cytosol | 1.1.1.35 | UAWH01000014_1_138 | -
(S)-Hydroxyhexanoyl-CoA hydro-lyase | (S)-Hydroxyhexanoyl-CoA <=> H2O + (2E)-Hexenoyl-CoA | cytosol | 4.2.1.74 | UAWH01000014_1_134 | -
3alpha,7alpha,24-trihydroxy-5beta-cholestanoyl-CoA:NAD+ oxidoreductase | NAD + 3alpha,7alpha,24-Trihydroxy-5beta-cholestanoyl-CoA <=> H+ + NADH + 3alpha,7alpha-Dihydroxy-5beta-24-oxocholestanoyl-CoA | cytosol | 1.1.1.35 | UAWH01000014_1_138 | -
3alpha,7alpha,12alpha,24-tetrahydroxy-5beta-cholestanoyl-CoA:NAD+ oxidoreductase | NAD + 3alpha,7alpha,12alpha,24-Tetrahydroxy-5beta-cholestanoyl-CoA <=> H+ + NADH + 3alpha,7alpha,12alpha-Trihydroxy-5beta-24-oxocholestanoyl-CoA | cytosol | 1.1.1.35 | UAWH01000014_1_138 | -
3alpha,7alpha,12alpha,24-tetrahydroxy-5beta-cholestanoyl-CoA:NAD+ oxidoreductase | NAD + (24R,25R)-3alpha,7alpha,12alpha,24-Tetrahydroxy-5beta-cholestan-26- oyl-CoA <=> H+ + NADH + 3alpha,7alpha,12alpha-Trihydroxy-5beta-24-oxocholestanoyl-CoA | cytosol | 1.1.1.35 | UAWH01000014_1_138 | -
(3S)-3-Hydroxyacyl-CoA:NAD+ oxidoreductase | NAD + (Hydroxymethylphenyl)succinyl-CoA <=> H+ + NADH + Benzoylsuccinyl-CoA | cytosol | 1.1.1.35 | UAWH01000014_1_138 | -
cis-2-Methyl-5-isopropylhexa-2,5-dienoyl-CoA hydro-lyase | H2O + cis-2-Methyl-5-isopropylhexa-2,5-dienoyl-CoA <=> 3-Hydroxy-2,6-dimethyl-5-methylene-heptanoyl-CoA | cytosol | 4.2.1.17 | UAWH01000014_1_134 | -
trans-2-Methyl-5-isopropylhexa-2,5-dienoyl-CoA hydro-lyase | H2O + trans-2-Methyl-5-isopropylhexa-2,5-dienoyl-CoA <=> 3-Hydroxy-2,6-dimethyl-5-methylene-heptanoyl-CoA | cytosol | 4.2.1.17 | UAWH01000014_1_134 | -
(S)-3-hydroxyacyl-CoA:NAD+ oxidoreductase | H+ + NADH + 3-Oxoadipyl-CoA => NAD + (3S)-3-Hydroxyadipyl-CoA | cytosol | 1.1.1.35 | UAWH01000014_1_138 | -
(3S)-3-hydroxyacyl-CoA hydro-lyase | H2O + 5-Carboxy-2-pentenoyl-CoA <=> H+ + (3S)-3-Hydroxyadipyl-CoA | cytosol | 4.2.1.17 | UAWH01000014_1_134 | -
(3S)-3-Hydroxyacyl-CoA:NAD+ oxidoreductase | NAD + (S)-3-Hydroxyacyl-CoA <=> H+ + NADH + 3-Oxoacyl-CoA | cytosol | 1.1.1.35 | UAWH01000014_1_138 | -
(3S)-3-Hydroxyacyl-CoA hydro-lyase | (S)-3-Hydroxyacyl-CoA <=> H2O + trans-2-Enoyl-CoA | cytosol | 4.2.1.74 | UAWH01000014_1_134 | -
(3R)-3-Hydroxyacyl-CoA hydro-lyase | (R)-3-Hydroxyacyl-CoA <=> H2O + cis-2,3-Dehydroacyl-CoA | cytosol | 4.2.1.17 | UAWH01000014_1_134 | -
(S)-3-Hydroxytetradecanoyl-CoA:NAD+ oxidoreductase | H+ + NADH + 3-Oxotetradecanoyl-CoA => NAD + (S)-3-Hydroxytetradecanoyl-CoA | cytosol | 1.1.1.35 | UAWH01000014_1_138 | -
(S)-3-Hydroxytetradecanoyl-CoA hydro-lyase | (S)-3-Hydroxytetradecanoyl-CoA <=> H2O + (2E)-Tetradecenoyl-CoA | cytosol | 4.2.1.74 | UAWH01000014_1_134 | -
rxn07679 | 3-Hydroxy-OPC8-CoA <=> H2O + trans-2-Enoyl-OPC8-CoA | cytosol | 4.2.1.74 | UAWH01000014_1_134 | -
rxn07680 | NAD + 3-Hydroxy-OPC8-CoA <=> H+ + NADH + 3-Oxo-OPC8-CoA | cytosol | 1.1.1.35 | UAWH01000014_1_138 | -
rxn07683 | 3-Hydroxy-OPC6-CoA <=> H2O + trans-2-Enoyl-OPC6-CoA | cytosol | 4.2.1.74 | UAWH01000014_1_134 | -
rxn07684 | NAD + 3-Hydroxy-OPC6-CoA <=> H+ + NADH + 3-Oxo-OPC6-CoA | cytosol | 1.1.1.35 | UAWH01000014_1_138 | -
rxn07687 | 3-Hydroxy-OPC4-CoA <=> H2O + trans-2-Enoyl-OPC4-CoA | cytosol | 4.2.1.74 | UAWH01000014_1_134 | -
rxn07688 | NAD + 3-Hydroxy-OPC4-CoA <=> H+ + NADH + 3-Oxo-OPC4-CoA | cytosol | 1.1.1.35 | UAWH01000014_1_138 | -
3-hydroxy-5-methylhex-4-enoyl-CoA hydro-lyase | H2O + (2E)-5-Methylhexa-2,4-dienoyl-CoA <=> 3-Hydroxy-5-methylhex-4-enoyl-CoA | cytosol | 4.2.1.17 | UAWH01000014_1_134 | -
3-hydroxy-5-methylhex-4-enoyl-CoA:NAD+ oxidoreductase | NAD + 3-Hydroxy-5-methylhex-4-enoyl-CoA <=> H+ + NADH + 5-Methyl-3-oxo-4-hexenoyl-CoA | cytosol | 1.1.1.35 | UAWH01000014_1_138 | -
3-hydroxyacyl-CoA dehydratase (3-hydroxyoctadecanoyl-CoA) | (S)-3-Hydroxyoctadecanoyl-CoA <=> H2O + (2E)-Octadecenoyl-CoA | cytosol | 4.2.1.17 | UAWH01000014_1_134 | -
3-hydroxyacyl-CoA dehydrogenase (3-oxooctadecanoyl-CoA) | NAD + (S)-3-Hydroxyoctadecanoyl-CoA => H+ + NADH + 3-Oxostearoyl-CoA | cytosol | 1.1.1.35 | UAWH01000014_1_138 | -
acyl-CoA oxidase (octadecanoyl-CoA), peroxisomal | H+ + O2 + strcoa => H2O2 + (2E)-Octadecenoyl-CoA | cytosol | 1.3.3.6 | UAWH01000005_1_370 | -
acyl-CoA oxidase (hexadecanoyl-CoA), peroxisomal | O2 + Palmitoyl-CoA => H2O2 + (2E)-Hexadecenoyl-CoA | cytosol | 1.3.3.6 | UAWH01000005_1_370 | -
acyl-CoA oxidase | O2 + Myristoyl-CoA => H2O2 + (2E)-Tetradecenoyl-CoA | cytosol | 1.3.3.6 | UAWH01000005_1_370 | -
acyl-CoA oxidase (dodecanoyl-CoA), peroxisomal | O2 + Lauroyl-CoA => H2O2 + (2E)-Dodecenoyl-CoA | cytosol | 1.3.3.6 | UAWH01000005_1_370 | -
acyl-CoA oxidase (decanoyl-CoA), peroxisomal | O2 + Decanoyl-CoA => H2O2 + (2E)-Decenoyl-CoA | cytosol | 1.3.3.6 | UAWH01000005_1_370 | -
Enoyl-CoA hydratase | H2O + H+ + Methacrylyl-CoA <=> 3-Hydroxyisobutyryl-CoA | cytosol | 4.2.1.17 | UAWH01000014_1_134 | -
3-Hydroxy-2-methylpropanoate:NAD+ oxidoreductase | NAD + (2R)-3-hydroxy-2-methylpropanoate <=> H+ + NADH + (2S)-2-methyl-3-oxopropanoate | cytosol | 1.1.1.35 | UAWH01000014_1_138 | -

Subsystem: methyl ketone biosynthesis (engineered)